One subsystem of AGORA2 Selenomonas ruminantium L14, a genome-scale metabolic model of Selenomonas ruminantium L14, version 2.01: 11 reactions and 14 genes.

1. aspartate kinase, irreversible
   L-aspartate + ATP → 4-Phospho-L-aspartate + ADP  (cytosol)
   Genes: Selenomonas_ruminantium_L14__.RAST.CDS.2087

2. aspartate-semialdehyde dehydrogenase, EC 1.2.1.11
   L-Aspartate 4-semialdehyde + Nicotinamide adenine dinucleotide phosphate + hydrogenphosphate ⇌ 4-Phospho-L-aspartate + proton + Nicotinamide adenine dinucleotide phosphate - reduced  (cytosol)
   Genes: Selenomonas_ruminantium_L14__.RAST.CDS.3020
   MetaNetX MNXR832

3. homoserine dehydrogenase (NADH), EC 1.1.1.3
   L-homoserine + Nicotinamide adenine dinucleotide ⇌ L-Aspartate 4-semialdehyde + proton + Nicotinamide adenine dinucleotide - reduced  (cytosol)
   Genes: Selenomonas_ruminantium_L14__.RAST.CDS.966
   MetaNetX MNXR3044

4. homoserine dehydrogenase (NADPH), EC 1.1.1.3
   L-homoserine + Nicotinamide adenine dinucleotide phosphate ⇌ L-Aspartate 4-semialdehyde + proton + Nicotinamide adenine dinucleotide phosphate - reduced  (cytosol)
   Genes: Selenomonas_ruminantium_L14__.RAST.CDS.966
   MetaNetX MNXR3045

5. homoserine kinase, EC 2.7.1.39
   ATP + L-homoserine → ADP + proton + O-phosphonato-L-homoserine(2-)  (cytosol)
   Genes: Selenomonas_ruminantium_L14__.RAST.CDS.967
   Rhea 13988; KEGG R01771; MetaNetX MNXR100737

6. Threonine Synthase, EC 4.2.3.1
   Water + O-phosphonato-L-homoserine(2-) → hydrogenphosphate + L-threonine  (cytosol)
   Genes: Selenomonas_ruminantium_L14__.RAST.CDS.2924 or Selenomonas_ruminantium_L14__.RAST.CDS.2705 or Selenomonas_ruminantium_L14__.RAST.CDS.303
   KEGG R01466; MetaNetX MNXR104846

7. L-Threonine Deaminase, EC 4.3.1.19
   L-threonine → 2-Oxobutanoate + Ammonium  (cytosol)
   Genes: Selenomonas_ruminantium_L14__.RAST.CDS.1646
   KEGG R00996; MetaNetX MNXR104714

8. 3-Phospho-D-glycerateNAD+ 2-oxidoreductase, EC 1.1.1.95
   3-Phospho-D-glycerate + Nicotinamide adenine dinucleotide ⇌ 3-phosphonatooxypyruvate(3-) + proton + Nicotinamide adenine dinucleotide - reduced  (cytosol)
   Genes: Selenomonas_ruminantium_L14__.RAST.CDS.150 or Selenomonas_ruminantium_L14__.RAST.CDS.3264
   MetaNetX MNXR4184

9. Phosphoserine Transaminase, EC 2.6.1.52
   3-phosphonatooxypyruvate(3-) + L-glutamate → 2-Oxoglutarate + O-Phospho-L-serine  (cytosol)
   Genes: Selenomonas_ruminantium_L14__.RAST.CDS.3279
   Rhea 14332; KEGG R04173; MetaNetX MNXR103225

10. Phosphoserine Phosphatase (L-Serine), EC 3.1.3.3
   Water + O-Phospho-L-serine → hydrogenphosphate + L-serine  (cytosol)
   Rhea 21211; KEGG R00582; MetaNetX MNXR103260

11. Glycine Hydroxymethyltransferase, Reversible, EC 2.1.2.1
   L-serine + 5,6,7,8-Tetrahydrofolate ⇌ Glycine + Water + 5,10-Methylenetetrahydrofolate  (cytosol)
   Genes: Selenomonas_ruminantium_L14__.RAST.CDS.3033 or Selenomonas_ruminantium_L14__.RAST.CDS.1613 or Selenomonas_ruminantium_L14__.RAST.CDS.1996
   Rhea 15484; KEGG R00945; MetaNetX MNXR100142

Subsystem: Glycine, serine, alanine, and threonine metabolism